Pantothenate and CoA biosynthesis in Rickettsia japonica (strain ATCC VR-1363 / YH)
Subsystem of Path2Models BMID000000141830, a genome-scale metabolic model of Rickettsia japonica (strain ATCC VR-1363 / YH). It holds 7 reactions and 6 genes.
The model assigns no subsystems; reactions are grouped by the KEGG pathway of their KEGG reaction, so a group may be only a fragment of its pathway. Arrows are two-way because the pipeline did not curate directions.

1. L-Valine:2-oxoglutarate aminotransferase, EC 2.6.1.42, 2.6.1.6
   3-methyl-2-oxobutanoate + L-glutamate ⇌ L-valine zwitterion + 2-oxoglutarate  (intracellular)
   Genes: RJP_RS03135 or MetaCyc_GJUC_459_MONOMER

2. ATP:dephospho-CoA 3'-phosphotransferase, EC 2.7.1.24
   H(+) + CoA + ADP ⇌ ATP + 3'-dephospho-CoA(2-)  (intracellular)
   Genes: coaE or MetaCyc_GJUC_828_MONOMER

3. ATP:pantetheine-4'-phosphate adenylyltransferase, EC 2.7.7.3
   H(+) + ATP + D-pantetheine 4'-phosphate ⇌ diphosphate(3-) + 3'-dephospho-CoA(2-)  (intracellular)

4. (R)-4'-Phosphopantothenate:L-cysteine ligase, EC 6.3.2.5
   (R)-4'-phosphopantothenate + L-cysteine zwitterion + CTP(3-) ⇌ H(+) + diphosphate(3-) + CMP + N-[(R)-4-phosphonatopantothenoyl]-L-cysteinate  (intracellular)

5. N-[(R)-4'-Phosphopantothenoyl]-L-cysteine carboxy-lyase, EC 4.1.1.36
   H(+) + N-[(R)-4-phosphonatopantothenoyl]-L-cysteinate ⇌ CO(2) + D-pantetheine 4'-phosphate  (intracellular)

6. [Acyl-carrier-protein] 4'-pantetheine-phosphohydrolase, EC 3.1.4.14
   H2O + holo-[acyl-carrier protein] ⇌ apo-[acyl-carrier protein] + D-pantetheine 4'-phosphate  (intracellular)

7. CoA:apo-[acyl-carrier-protein] pantetheinephosphotransferase, EC 2.7.8.-, 2.7.8.7
   CoA + apo-[acyl-carrier protein] ⇌ adenosine 3',5'-bisphosphate + holo-[acyl-carrier protein]  (intracellular)
   Genes: acpS or MetaCyc_GJUC_656_MONOMER

Genes: RJP_RS03135, MetaCyc_GJUC_459_MONOMER, coaE, MetaCyc_GJUC_828_MONOMER, acpS, MetaCyc_GJUC_656_MONOMER